Glyoxylate and dicarboxylate metabolism in Sphingomonas wittichii (strain RW1 / DSM 6014 / JCM 10273)
Subsystem of Path2Models BMID000000140550, a genome-scale metabolic model of Sphingomonas wittichii (strain RW1 / DSM 6014 / JCM 10273). It holds 37 reactions and 86 genes.
The model assigns no subsystems; reactions are grouped by the KEGG pathway of their KEGG reaction, so a group may be only a fragment of its pathway. Arrows are two-way because the pipeline did not curate directions.

- H2O + cis-aconitate(3-) ⇌ isocitrate(3-) in the intracellular. isocitrate hydro-lyase (cis-aconitate-forming) (EC 4.2.1.3), encoded by Swit_2731 or Swit_2732 or Swit_4787.
- isocitrate(3-) ⇌ succinate(2-) + glyoxylate in the intracellular. isocitrate glyoxylate-lyase (succinate-forming) (EC 4.1.3.1), encoded by Swit_2926.
- H2O + acetyl-CoA(4-) + glyoxylate ⇌ H(+) + CoA + (S)-malate in the intracellular. acetyl-CoA:glyoxylate C-acetyltransferase (thioester-hydrolysing, carboxymethyl-forming) (EC 2.3.3.9, 4.1.3.2), encoded by Swit_3838 or MetaCyc_GHZK_3884_MONOMER.
- H(+) + NADH(2-) + oxaloacetate ⇌ NAD(+) + (S)-malate in the intracellular. (S)-malate:NAD+ oxidoreductase (EC 1.1.1.299, 1.1.1.37, 1.1.1.38), encoded by Swit_1300 or MetaCyc_GHZK_1318_MONOMER.
- H(+) + NADH(2-) + glyoxylate ⇌ glycolate + NAD(+) in the intracellular. Glycolate:NAD+ oxidoreductase (EC 1.1.1.26, 1.1.1.29, 1.1.1.79), encoded by Swit_4583 or Swit_0991 or Swit_0992 or Swit_0993 or MetaCyc_GHZK_4634_MONOMER.
- hydrogen peroxide + glyoxylate ⇌ glycolate + dioxygen in the intracellular. Glycolate:oxygen 2-oxidoreductase (EC 1.1.3.-, 1.1.3.15), encoded by Swit_0991 or Swit_0992 or Swit_0993 or Swit_4583.
- H2O + 2-phosphonatoglycolate(3-) ⇌ glycolate + phosphate in the intracellular. 2-Phosphoglycolate phosphohydrolase (EC 3.1.3.18), encoded by Swit_2711 or Swit_4555 or MetaCyc_GHZK_4605_MONOMER.
- H(+) + NADPH + glyoxylate ⇌ glycolate + NADP(+) in the intracellular. glycolate:NADP+ oxidoreductase (EC 1.1.1.26, 1.1.1.79), encoded by Swit_0991 or Swit_0992 or Swit_0993 or Swit_4583.
- AH2 + glyoxylate ⇌ glycolate + an oxidized electron acceptor in the intracellular. glycolate:acceptor 2-oxidoreductase (EC 1.1.99.14), encoded by Swit_0991 or Swit_0992 or Swit_0993 or Swit_4583.
- H(+) + 2-hydroxy-3-oxopropanoate + NADPH ⇌ D-glycerate + NADP(+) in the intracellular. (R)-Glycerate:NADP+ oxidoreductase (EC 1.1.1.60), encoded by Swit_3270 or MetaCyc_GHZK_3305_MONOMER or MetaCyc_GHZK_4329_MONOMER.
- H(+) + 3-phospho-D-glycerate + ADP ⇌ D-glycerate + ATP in the intracellular. ATP:(R)-glycerate 3-phosphotransferase (EC 2.7.1.31), encoded by Swit_1871.
- H(+) + NADH(2-) + 3-hydroxypyruvate ⇌ D-glycerate + NAD(+) in the intracellular. D-Glycerate:NAD+ 2-oxidoreductase (EC 1.1.1.26, 1.1.1.29, 1.1.1.79, 1.1.1.81), encoded by Swit_4583.
- H(+) + NADH(2-) + 2-hydroxy-3-oxopropanoate ⇌ D-glycerate + NAD(+) in the intracellular. (R)-Glycerate:NAD+ oxidoreductase (EC 1.1.1.-, 1.1.1.60), encoded by Swit_3270.
- H(+) + 3-hydroxypyruvate + NADPH ⇌ D-glycerate + NADP(+) in the intracellular. D-Glycerate:NADP+ 2-oxidoreductase (EC 1.1.1.79, 1.1.1.81, 1.1.1.92), encoded by Swit_4583.
- H(+) + acetoacetyl-CoA(4-) + NADPH ⇌ (R)-3-hydroxybutanoyl-CoA(4-) + NADP(+) in the intracellular. (R)-3-Hydroxybutanoyl-CoA:NADP+ oxidoreductase (EC 1.1.1.36), encoded by Swit_4599.
- H2O + crotonoyl-CoA(4-) ⇌ (R)-3-hydroxybutanoyl-CoA(4-) in the intracellular. (3R)-3-Hydroxybutanoyl-CoA hydro-lyase (EC 1.1.1.36, 4.2.1.55), encoded by MetaCyc_GHZK_660_MONOMER.
- formate + NAD(+) ⇌ NADH(2-) + CO(2) in the intracellular. Formate:NAD+ oxidoreductase (EC 1.2.1.2), encoded by Swit_1472 or Swit_1473 or Swit_1475 or MetaCyc_GHZK_1493_MONOMER or MetaCyc_GHZK_1492_MONOMER or MetaCyc_GHZK_4248_MONOMER.
- glycine + (6S)-5,6,7,8-tetrahydrofolate + NAD(+) ⇌ NADH(2-) + CO(2) + NH4(+) + (6R)-5,10-methylenetetrahydrofolate in the intracellular. glycine synthase (EC 1.4.4.2, 1.8.1.4, 2.1.2.10), encoded by Swit_2695 or Swit_2694 or MetaCyc_GHZK_2728_MONOMER.
- H(+) + CO(2) + ferrocytochrome b1 ⇌ formate + ferricytochrome b1 in the intracellular. Formate:ferricytochrome-b1 oxidoreductase (EC 1.2.2.1), encoded by MetaCyc_GHZK_1493_MONOMER.
- H2O + N,N-dimethylformamide ⇌ formate + dimethylaminium in the intracellular. N,N-Dimethylformamide amidohydrolase (EC 3.5.1.56), encoded by Swit_1672 or Swit_4361.
- formamide + H2O ⇌ NH4(+) + formate in the intracellular. Formamide amidohydrolase (EC 3.5.1.49), encoded by Swit_0965 or MetaCyc_GHZK_1643_MONOMER or MetaCyc_GHZK_980_MONOMER.
- H2O + 10-formyltetrahydrofolate(2-) ⇌ H(+) + formate + (6S)-5,6,7,8-tetrahydrofolate in the intracellular. 10-Formyltetrahydrofolate amidohydrolase (EC 3.5.1.10), encoded by Swit_0941 or Swit_1157 or MetaCyc_GHZK_956_MONOMER or MetaCyc_GHZK_1174_MONOMER.
- formate + L-glutamate ⇌ N-formyl-L-glutamate(2-) + H2O in the intracellular. N-Formyl-L-glutamate amidohydrolase (EC 3.5.1.68), encoded by MetaCyc_GHZK_140_MONOMER or MetaCyc_GHZK_4683_MONOMER or MetaCyc_GHZK_4694_MONOMER.
- (6R)-5,10-methylenetetrahydrofolate + H2O + glycine ⇌ L-serine + (6S)-5,6,7,8-tetrahydrofolate in the intracellular. 5,10-Methylenetetrahydrofolate:glycine hydroxymethyltransferase (EC 2.1.2.1), encoded by Swit_1131 or Swit_2694 or MetaCyc_GHZK_1148_MONOMER.
- L-serine + glyoxylate ⇌ glycine + 3-hydroxypyruvate in the intracellular. L-Serine:glyoxylate aminotransferase (EC 2.6.1.45), encoded by Swit_1131.
- 3-hydroxypyruvate ⇌ 2-hydroxy-3-oxopropanoate in the intracellular. hydroxypyruvate aldose-ketose-isomerase (EC 5.3.1.22), encoded by Swit_3267 or MetaCyc_GHZK_3302_MONOMER.
- H(+) + L-glutamine zwitterion + ADP + phosphate ⇌ NH4(+) + ATP + L-glutamate in the intracellular. L-Glutamate:ammonia ligase (ADP-forming) (EC 6.3.1.2), encoded by Swit_1667 or Swit_4831 or Swit_2796 or MetaCyc_GHZK_1688_MONOMER or MetaCyc_GHZK_4886_MONOMER.
- 2 H2O + dioxygen ⇌ 2 hydrogen peroxide in the intracellular. hydrogen-peroxide:hydrogen-peroxide oxidoreductase (EC 1.11.1.21, 1.11.1.6), encoded by Swit_0269 or Swit_3730 or Swit_5248 or MetaCyc_GHZK_5140_MONOMER or MetaCyc_GHZK_274_MONOMER or MetaCyc_GHZK_3776_MONOMER or MetaCyc_GHZK_5077_MONOMER.
- 2 H(+) + 3-phospho-D-glycerate + 2-phosphonatoglycolate(3-) ⇌ D-ribulose 1,5-bisphosphate(4-) + dioxygen in the intracellular. D-Ribulose 1,5-bisphosphate oxygenase (EC 4.1.1.-, 4.1.1.39), encoded by Swit_0846 or Swit_2080 or Swit_2842.
- pyruvate + glyoxylate ⇌ 4-hydroxy-2-oxoglutarate(2-) in the intracellular. 4-hydroxy-2-oxoglutarate glyoxylate-lyase (pyruvate-forming) (EC 4.1.1.3, 4.1.2.14, 4.1.3.16), encoded by Swit_1626 or Swit_1883.
- H2O + cis-aconitate(3-) ⇌ citrate in the intracellular. citrate hydro-lyase (cis-aconitate-forming) (EC 4.2.1.3, 4.2.1.4), encoded by Swit_2731 or Swit_2732 or Swit_4787 or MetaCyc_GHZK_2765_MONOMER or MetaCyc_GHZK_2766_MONOMER or MetaCyc_GHZK_4842_MONOMER.
- H2O + acetyl-CoA(4-) + oxaloacetate ⇌ H(+) + CoA + citrate in the intracellular. acetyl-CoA:oxaloacetate C-acetyltransferase (thioester-hydrolysing) (EC 2.3.3.1, 2.3.3.3, 4.1.3.7), encoded by Swit_3212 or Swit_2975 or Swit_3238 or MetaCyc_GHZK_3247_MONOMER.
- CoA + acetoacetyl-CoA(4-) ⇌ 2 acetyl-CoA(4-) in the intracellular. Acetyl-CoA:acetyl-CoA C-acetyltransferase (EC 2.3.1.16, 2.3.1.9), encoded by Swit_0345 or Swit_0632 or Swit_0752 or Swit_1006 or Swit_1771 or Swit_1855 or Swit_2893 or Swit_3602 or Swit_3630 or Swit_3636 or Swit_5309.
- succinyl-CoA(5-) ⇌ (R)-methylmalonyl-CoA(5-) in the intracellular. (R)-Methylmalonyl-CoA CoA-carbonylmutase (EC 5.4.99.2), encoded by Swit_2891.
- (R)-methylmalonyl-CoA(5-) ⇌ (S)-methylmalonyl-CoA(5-) in the intracellular. Methylmalonyl-CoA epimerase (EC 5.1.99.1), encoded by Swit_2892.
- H(+) + (S)-methylmalonyl-CoA(5-) + ADP + phosphate ⇌ ATP + bicarbonate + propionyl-CoA(4-) in the intracellular. Propanoyl-CoA:carbon-dioxide ligase (ADP-forming) (EC 6.4.1.3), encoded by Swit_2889 or Swit_2894.
- (2S)-ethylmalonyl-CoA ⇌ (S)-ethylmalonyl-CoA in the intracellular. (2S)-ethylmalonyl-CoA epimerase (EC 5.1.99.1), encoded by Swit_2892.

Genes: Swit_2731, Swit_2732, Swit_4787, MetaCyc_GHZK_2765_MONOMER, MetaCyc_GHZK_2766_MONOMER, MetaCyc_GHZK_4842_MONOMER, Swit_3212, Swit_2975, Swit_3238, MetaCyc_GHZK_3247_MONOMER, Swit_1300, MetaCyc_GHZK_1318_MONOMER, Swit_0345, Swit_0632, Swit_0752, Swit_1006, Swit_1771, Swit_1855, Swit_2893, Swit_3602, Swit_3630, Swit_3636, Swit_5309, Swit_1667, Swit_4831, Swit_2796, MetaCyc_GHZK_1688_MONOMER, MetaCyc_GHZK_4886_MONOMER, Swit_1871, Swit_1131, Swit_2694, MetaCyc_GHZK_1148_MONOMER, Swit_2891, Swit_2892, Swit_2889, Swit_2894, Swit_3838, MetaCyc_GHZK_3884_MONOMER, Swit_3267, MetaCyc_GHZK_3302_MONOMER, Swit_1626, Swit_1883, Swit_2926, Swit_1672, Swit_4361, Swit_0965, MetaCyc_GHZK_1643_MONOMER, MetaCyc_GHZK_980_MONOMER, Swit_0941, Swit_1157, MetaCyc_GHZK_956_MONOMER, MetaCyc_GHZK_1174_MONOMER, Swit_0991, Swit_0992, Swit_0993, Swit_4583, MetaCyc_GHZK_4634_MONOMER, Swit_1472, Swit_1473, Swit_1475, MetaCyc_GHZK_1493_MONOMER, MetaCyc_GHZK_1492_MONOMER, MetaCyc_GHZK_4248_MONOMER, Swit_3270, MetaCyc_GHZK_3305_MONOMER, MetaCyc_GHZK_4329_MONOMER, Swit_2711, Swit_4555, MetaCyc_GHZK_4605_MONOMER, Swit_4599, Swit_2695, MetaCyc_GHZK_2728_MONOMER, Swit_0269, Swit_3730, Swit_5248, MetaCyc_GHZK_5140_MONOMER, MetaCyc_GHZK_274_MONOMER, MetaCyc_GHZK_3776_MONOMER, MetaCyc_GHZK_5077_MONOMER, Swit_0846, Swit_2080, Swit_2842, MetaCyc_GHZK_140_MONOMER, MetaCyc_GHZK_4683_MONOMER, MetaCyc_GHZK_4694_MONOMER, MetaCyc_GHZK_660_MONOMER